A KEGG organism pathway
Organism: Frondihabitans sucicola (Prokaryotes > Bacteria > Actinomycetota > Frondihabitans)
The steps and any description are KEGG's general ones. This genome's genes are matched to them by orthology.

## Reaction sequence 1
1. D-Fructose 6-phosphate => D-Glucosamine 6-phosphate. L-Glutamine + D-Fructose 6-phosphate <=> L-Glutamate + D-Glucosamine 6-phosphate (R00768, EC 2.6.1.16). Catalysed by glutamine---fructose-6-phosphate transaminase (isomerizing): GCM10025867_13540.
2. D-Glucosamine 6-phosphate => alpha-D-Glucosamine 1-phosphate. alpha-D-Glucosamine 1-phosphate <=> D-Glucosamine 6-phosphate (R02060, EC 5.4.2.10). Catalysed by phosphoglucosamine mutase: glmM (GCM10025867_13500).
3. alpha-D-Glucosamine 1-phosphate => N-Acetyl-alpha-D-glucosamine 1-phosphate. Acetyl-CoA + alpha-D-Glucosamine 1-phosphate <=> CoA + N-Acetyl-alpha-D-glucosamine 1-phosphate (R05332, EC 2.3.1.157). Catalysed by bifunctional UDP-N-acetylglucosamine pyrophosphorylase / glucosamine-1-phosphate N-acetyltransferase: glmU (GCM10025867_18600).
4. N-Acetyl-alpha-D-glucosamine 1-phosphate => UDP-N-acetyl-alpha-D-glucosamine. UTP + N-Acetyl-alpha-D-glucosamine 1-phosphate <=> Diphosphate + UDP-N-acetyl-alpha-D-glucosamine (R00416, EC 2.7.7.23). Catalysed by bifunctional UDP-N-acetylglucosamine pyrophosphorylase / glucosamine-1-phosphate N-acetyltransferase: glmU.
5. UDP-N-acetyl-alpha-D-glucosamine => UDP-N-acetyl-3-(1-carboxyvinyl)-D-glucosamine. Phosphoenolpyruvate + UDP-N-acetyl-alpha-D-glucosamine <=> UDP-N-acetyl-3-(1-carboxyvinyl)-D-glucosamine + Orthophosphate (R00660, EC 2.5.1.7). Catalysed by UDP-N-acetylglucosamine 1-carboxyvinyltransferase: GCM10025867_34570.
6. UDP-N-acetyl-3-(1-carboxyvinyl)-D-glucosamine => UDP-N-acetylmuramate. UDP-N-acetylmuramate + NAD+ <=> UDP-N-acetyl-3-(1-carboxyvinyl)-D-glucosamine + NADH + H+ (R03191, EC 1.3.1.98). Catalysed by UDP-N-acetylmuramate dehydrogenase: GCM10025867_39580. Alternatively: UDP-N-acetylmuramate + NADP+ <=> UDP-N-acetyl-3-(1-carboxyvinyl)-D-glucosamine + NADPH + H+ (R03192, EC 1.3.1.98). Catalysed by UDP-N-acetylmuramate dehydrogenase: GCM10025867_39580.

## Reaction sequence 2
1. alpha-D-Glucose => alpha-D-Glucose 6-phosphate. ATP + alpha-D-Glucose <=> ADP + alpha-D-Glucose 6-phosphate (R01786, EC 2.7.1.2). Catalysed by glucokinase: GCM10025867_01310, GCM10025867_14150, GCM10025867_15140, GCM10025867_16080, GCM10025867_20290, GCM10025867_26610. Alternatively: Polyphosphate + alpha-D-Glucose <=> Polyphosphate + alpha-D-Glucose 6-phosphate (R02189, EC 2.7.1.63). Catalysed by polyphosphate glucokinase: GCM10025867_30690.
2. alpha-D-Glucose 6-phosphate => D-Glucose 1-phosphate. D-Glucose 1-phosphate <=> alpha-D-Glucose 6-phosphate (R00959, EC 5.4.2.2). Catalysed by phosphoglucomutase: GCM10025867_02480.
3. D-Glucose 1-phosphate => UDP-glucose. UTP + D-Glucose 1-phosphate <=> Diphosphate + UDP-glucose (R00289, EC 2.7.7.9). Catalysed by UTP--glucose-1-phosphate uridylyltransferase: GCM10025867_17100.

## Reaction sequence 3
1. D-Fructose 6-phosphate <=> D-Mannose 6-phosphate. D-Mannose 6-phosphate <=> D-Fructose 6-phosphate (R00772, EC 5.3.1.8). Catalysed by mannose-6-phosphate isomerase: manA (GCM10025867_00920), GCM10025867_37400.
2. D-Mannose 6-phosphate <=> D-Mannose 1-phosphate (R01818, EC 5.4.2.8). Catalysed by phosphomannomutase: GCM10025867_37310.
3. D-Mannose 1-phosphate => GDP-mannose. GTP + D-Mannose 1-phosphate <=> Diphosphate + GDP-mannose (R00885, EC 2.7.7.13). Catalysed by mannose-1-phosphate guanylyltransferase: GCM10025867_38390.

## Reaction sequence 4 (genes listed for only part of it)
1. D-Glucose 1-phosphate => dTDP-glucose. dTTP + D-Glucose 1-phosphate <=> Diphosphate + dTDP-glucose (R02328, EC 2.7.7.24). Catalysed by glucose-1-phosphate thymidylyltransferase: rffH (GCM10025867_37700).
2. dTDP-glucose => dTDP-4-oxo-6-deoxy-D-glucose. dTDP-glucose <=> dTDP-4-oxo-6-deoxy-D-glucose + H2O (R06513, EC 4.2.1.46). Catalysed by dTDP-glucose 4,6-dehydratase: rfbB (GCM10025867_38030).
3. dTDP-4-oxo-6-deoxy-D-glucose => dTDP-4-dehydro-beta-L-rhamnose. Reaction R06514. No gene is listed for this step.
4. dTDP-4-dehydro-beta-L-rhamnose => dTDP-L-rhamnose. dTDP-L-rhamnose + NADP+ <=> dTDP-4-dehydro-beta-L-rhamnose + NADPH + H+ (R02777, EC 1.1.1.133). Catalysed by dTDP-4-dehydrorhamnose reductase: rfbD (GCM10025867_38040).

## Further reactions
  dTDP-3-methyl-4-oxo-2,6-dideoxy-D-glucose <=> dTDP-3-methyl-4-oxo-2,6-dideoxy-L-allose (R08934, EC 5.1.3.-). Catalysed by 5-epimerase: rfbC (GCM10025867_37710).
  dTDP-4-oxo-2,6-dideoxy-D-allose <=> dTDP-4-oxo-2,6-dideoxy-L-mannose (R06433, EC 5.1.3.-). Catalysed by 5-epimerase: rfbC.
  dTDP-3-N,N-dimethylamino-2,3,6-trideoxy-4-keto-D-glucose <=> dTDP-3-N,N-dimethylamino-4-oxo-2,3,6-trideoxy-L-allose (R11046, EC 5.1.3.-). Catalysed by 5-epimerase: rfbC.
  UDP-N-acetyl-2-amino-2-deoxy-D-glucuronate => UDP-2-acetamido-2-deoxy-alpha-D-ribo-hex-3-uluronate. UDP-N-acetyl-2-amino-2-deoxy-D-glucuronate + NAD+ <=> UDP-2-acetamido-2-deoxy-alpha-D-ribo-hex-3-uluronate + NADH + H+ (R10140, EC 1.1.1.335). Catalysed by UDP-N-acetyl-2-amino-2-deoxyglucuronate dehydrogenase: GCM10025867_26300.
  GDP-mannose => GDP-4-dehydro-6-deoxy-D-mannose. GDP-mannose <=> GDP-4-dehydro-6-deoxy-D-mannose + H2O (R00888, EC 4.2.1.47). Catalysed by GDPmannose 4,6-dehydratase: GCM10025867_37590, gmd (GCM10025867_37600).
  UDP-glucose => UDP-glucuronate. UDP-glucose + H2O + 2 NAD+ <=> UDP-glucuronate + 2 NADH + 2 H+ (R00286, EC 1.1.1.22). Catalysed by UDPglucose 6-dehydrogenase: GCM10025867_30570, GCM10025867_38090.
  alpha-D-Galactose 1-phosphate => UDP-alpha-D-galactose. UDP-glucose + alpha-D-Galactose 1-phosphate <=> D-Glucose 1-phosphate + UDP-alpha-D-galactose (R00955, EC 2.7.7.12). Catalysed by UDPglucose--hexose-1-phosphate uridylyltransferase: GCM10025867_14580.
  UDP-glucose <=> UDP-alpha-D-galactose (R00291, EC 5.1.3.2). Catalysed by UDP-glucose 4-epimerase: GCM10025867_37380, GCM10025867_37510.
  dTDP-3-amino-2,3,6-trideoxy-C-methyl-D-erythro-hexopyranos-4-ulose <=> dTDP-L-4-oxovancosamine (R06628, EC 5.1.3.-). Catalysed by 5-epimerase: rfbC.
  dTDP-3-amino-2,3,6-trideoxy-4-keto-D-glucose <=> dTDP-3-amino-4-oxo-2,3,6-trideoxy-L-allose (R11138). Catalysed by 5-epimerase: rfbC.
  D-Glucose 1-phosphate => ADP-glucose. ATP + D-Glucose 1-phosphate <=> Diphosphate + ADP-glucose (R00948, EC 2.7.7.27). Catalysed by glucose-1-phosphate adenylyltransferase: glgC (GCM10025867_28270).
  dTDP-6-deoxy-beta-L-talose <=> dTDP-L-rhamnose (R10279, EC 5.1.3.25). Catalysed by dTDP-L-rhamnose 4-epimerase: GCM10025867_18180.
  alpha-D-Glucose 6-phosphate <=> D-Fructose 6-phosphate (R13199, EC 5.3.1.9). Catalysed by glucose-6-phosphate isomerase: pgi_1 (GCM10025867_00220), pgi_2 (GCM10025867_28460), pgi_3 (GCM10025867_44950).
  D-Fructose => D-Fructose 6-phosphate. ATP + D-Fructose <=> ADP + D-Fructose 6-phosphate (R00760, EC 2.7.1.4). Catalysed by fructokinase: GCM10025867_44380.

Name of this pathway: Biosynthesis of nucleotide sugars - Frondihabitans sucicola
KEGG pathway fsb01250
Class: Pathway map

## Modules complete in this genome
  UDP-Glc biosynthesis, Glc => UDP-Glc (M00549)
  UDP-GlcNAc biosynthesis, prokaryotes, Fru-6P => UDP-GlcNAc (M00909)
  UDP-MurNAc biosynthesis, Fru-6P => UDP-MurNAc (M00995)
  GDP-Man biosynthesis, Fru-6P => GDP-Man (M01000)
